One subsystem of S. cerevisiae genome-scale model (bheavner/yeast_models), a genome-scale metabolic model of Saccharomyces cerevisiae: 31 reactions.

reaction | equation | compartment | EC | gene rule | PMID
Mevalonate kinase | (R)-mevalonate + ATP -> (R)-5-phosphomevalonate + ADP | cytoplasm | 2.7.1.36 | - | -
Phosphomevalonate kinase | (R)-5-phosphomevalonate + ATP -> (R)-5-diphosphomevalonate + ADP | cytoplasm | 2.7.4.2 | - | -
Diphosphomevalonate decarboxylase | (R)-5-diphosphomevalonate + ATP -> ADP + CO2 + isopentenyl diphosphate + phosphate | cytoplasm | 4.1.1.33 | - | -
Isopentenyl-diphosphate Delta-isomerase | isopentenyl diphosphate <-> dimethylallyl diphosphate | cytoplasm | 5.3.3.2 | - | -
Dimethylallyltranstransferase | dimethylallyl diphosphate + isopentenyl diphosphate -> geranyl diphosphate + diphosphate | cytoplasm | 2.5.1.1 | - | -
Geranyltranstransferase | geranyl diphosphate + isopentenyl diphosphate -> diphosphate + 2-trans,6-trans-farnesyl diphosphate | cytoplasm | 2.5.1.10 | - | -
Squalene synthetase | NADPH + 2 2-trans,6-trans-farnesyl diphosphate -> NADP(+) + 2 diphosphate + squalene | cytoplasm | 2.5.1.21 | - | -
3-hydroxy-3-methylglutaryl-coenzyme A reductase 2 | (R)-mevalonate + CoA + 2 NADP(+) <-> (S)-3-hydroxy-3-methylglutaryl-CoA + 2 NADPH | cytoplasm | 1.1.1.34 | - | -
Hydroxymethylglutaryl-CoA synthase | (S)-3-hydroxy-3-methylglutaryl-CoA + CoA <-> acetoacetyl-CoA + acetyl-CoA | cytoplasm | 2.3.3.10 | - | -
3-hydroxy-3-methylglutaryl-coenzyme A reductase 1 | (R)-mevalonate + CoA + 2 NADP(+) <-> (S)-3-hydroxy-3-methylglutaryl-CoA + 2 NADPH | cytoplasm | 1.1.1.34 | - | -
Squalene monooxygenase | NADP(+) + oxygen + squalene -> (S)-2,3-epoxysqualene + NADPH | cytoplasm | 1.14.99.7 | - | -
Lanosterol synthase | (S)-2,3-epoxysqualene -> lanosterol | cytoplasm | 5.4.99.7 | - | -
Cytochrome P450 51 | lanosterol + oxygen + reduced flavoprotein -> 4,4-dimethylcholesta-8,14,24-trienol + oxidized flavoprotein | cytoplasm | 1.14.13.70 | - | -
C-14 sterol reductase | 4,4-dimethylcholesta-8,14,24-trienol + NADPH -> 4,4-dimethylzymosterol + NADP(+) | cytoplasm | 1.3.1.70 | - | -
C-4 methylsterol oxidase | 4,4-dimethylzymosterol + 3 oxygen -> intermediate methylzymosterol I | cytoplasm | 1.14.13.72 | - | -
Sterol-4-alpha-carboxylate 3-dehydrogenase, decarboxylating | intermediate methylzymosterol I -> CO2 + intermediate methylzymosterol II | cytoplasm | 1.1.1.170 | - | -
3-keto-steroid reductase | intermediate methylzymosterol II + NADPH -> 4alpha-methylzymosterol + NADP(+) | cytoplasm | 1.1.1.270 | - | -
C-4 methylsterol oxidase | 4alpha-methylzymosterol + 3 oxygen -> intermediate zymosterol I | cytoplasm | 1.14.13.72 | - | -
Sterol-4-alpha-carboxylate 3-dehydrogenase, decarboxylating | intermediate zymosterol I -> CO2 + intermediate zymosterol II | cytoplasm | 1.1.1.170 | - | -
3-keto-steroid reductase | intermediate zymosterol II + NADPH -> NADP(+) + zymosterol | cytoplasm | 1.1.1.270 | - | -
Sterol 24-C-methyltransferase | S-adenosyl-L-methionine + zymosterol -> fecosterol + S-adenosyl-L-homocysteine | cytoplasm | 2.1.1.41 | - | -
C-8 sterol isomerase | fecosterol -> episterol | cytoplasm | 5.-.-.- | - | -
C-5 sterol desaturase | episterol + NADPH + oxygen -> 5,7,24(28)-ergostatrienol + NADP(+) | cytoplasm | 1.3.3.- | - | -
Cytochrome P450 61 | 5,7,24(28)-ergostatrienol + NADPH + oxygen -> ergosta-5,7,22,24(28)-tetraen-3beta-ol + NADP(+) | cytoplasm | 1.14.14.- | - | -
Delta(24(24(1)))-sterol reductase | ergosta-5,7,22,24(28)-tetraen-3beta-ol + NADPH -> ergosterol + NADP(+) | cytoplasm | 1.3.1.71 | - | -
cholestenol delta-isomerase | S-adenosyl-L-methionine + zymosterol -> ergosterol + S-adenosyl-L-homocysteine | cytoplasm | - | - | -
Hypothetical enzyme | 4alpha-methylzymosterol + NAD(+) + 4 NADPH + 3 oxygen -> CO2 + NADH + 4 NADP(+) + zymosterol | cytoplasm | - | - | -
Hypothetical enzyme | lanosterol + NAD(+) + 4 NADPH + 3 oxygen -> 4alpha-methylzymosterol + CO2 + NADH + 4 NADP(+) | cytoplasm | - | - | -
Mevalonate kinase | (R)-mevalonate + CTP -> (R)-5-phosphomevalonate + CDP | cytoplasm | 2.7.1.36 | - | -
Mevalonate kinase | (R)-mevalonate + GTP -> (R)-5-phosphomevalonate + GDP | cytoplasm | 2.7.1.36 | - | -
Mevalonate kinase | (R)-mevalonate + UTP -> (R)-5-phosphomevalonate + UDP | cytoplasm | 2.7.1.36 | - | -

Subsystem: Sterol biosynthesis